Marinobacter-adhaerens-HP15-M9 (27410/course-materials): Methylglyoxal Metabolism
Organism: Marinobacter adhaerens HP15
4 reactions and 7 genes.
The model file names no subsystems; reactions are grouped by the subsystem or pathway that their identifiers have in BiGG, VMH, KEGG or MetaCyc, so a group may be only a fragment of its pathway.

1. Methylglyoxal synthase (MGSA), EC 4.2.3.3
   Dihydroxyacetone phosphate => Methylglyoxal + Phosphate  (cytosol)
   Genes: KQ249_RS00585 or KQ249_RS17440 (can also be spontaneous)

2. Aldose reductase (methylglyoxal) (ALR2), EC 1.1.1.-
   H+ + Methylglyoxal + NADPH => Acetol + NADP+  (cytosol)
   Genes: dkgB

3. Lactoylglutathione lyase (LGTHL), EC 4.4.1.5
   Reduced glutathione + Methylglyoxal => (R)-S-Lactoylglutathione  (cytosol)
   Genes: gloA or KQ249_RS09890

4. Hydroxyacylglutathione hydrolase (GLYOX), EC 3.1.2.6
   H2O + (R)-S-Lactoylglutathione => Reduced glutathione + H+ + D-Lactate  (cytosol)
   Genes: gloB or KQ249_RS01950